One subsystem of Lactobacillus acetotolerans strain UBA4970 (Tjmoutinho/Lactobacillus), a genome-scale metabolic model of Lactobacillus acetotolerans: 9 reactions and 4 genes.
The model file names no subsystems; reactions are grouped by the subsystem or pathway that their identifiers have in BiGG, VMH, KEGG or MetaCyc, so a group may be only a fragment of its pathway.

reaction | equation | compartment | EC | gene rule | PMID
ATP:pantothenate 4'-phosphotransferase | ATP + PAN <=> ADP + H+ + 4-phosphopantothenate | cytosol | 2.7.1.33 | 1600_._13_._peg_._1062 or 1600_._13_._peg_._1062 | -
(R)-4'-Phosphopantothenate:L-cysteine ligase | CTP + L-Cysteine + 4-phosphopantothenate => PPi + CMP + 2 H+ + (R)-4'-Phosphopantothenoyl-L-cysteine | cytosol | 6.3.2.5 | 1600_._13_._peg_._85 | -
ATP:pantothenate 4'-phosphotransferase | ATP + N-Pantothenoylcysteine <=> ADP + H+ + (R)-4'-Phosphopantothenoyl-L-cysteine | cytosol | 2.7.1.33 | 1600_._13_._peg_._1062 | -
N-[(R)-4'-Phosphopantothenoyl]-L-cysteine carboxy-lyase | H+ + (R)-4'-Phosphopantothenoyl-L-cysteine => CO2 + Phosphopantetheine | cytosol | 4.1.1.36 | 1600_._13_._peg_._85 and 1600_._13_._peg_._85 | -
ATP:pantetheine-4'-phosphate adenylyltransferase | ATP + Phosphopantetheine <=> PPi + Dephospho-CoA | cytosol | 2.7.7.3 | 1600_._13_._peg_._869 | -
ATP:dephospho-CoA 3'-phosphotransferase | ATP + Dephospho-CoA => ADP + CoA + H+ | cytosol | 2.7.1.24 | 1600_._13_._peg_._419 | -
ATP:pantothenate 4'-phosphotransferase | ATP + Pantetheine <=> ADP + H+ + Phosphopantetheine | cytosol | 2.7.1.33, 2.7.1.34 | 1600_._13_._peg_._1062 | -
[Acyl-carrier-protein] 4'-pantetheine-phosphohydrolase | 2 H+ + Phosphopantetheine + apo-ACP => H2O + ACP | cytosol | 3.1.4.14 | - | -
(R)-4'-Phosphopantothenate:L-cysteine ligase | ATP + L-Cysteine + 4-phosphopantothenate => PPi + AMP + 2 H+ + (R)-4'-Phosphopantothenoyl-L-cysteine | cytosol | 6.3.2.5, 6.3.2.51 | 1600_._13_._peg_._85 | -

Subsystem: Pantothenate and CoA biosynthesis